Model Exported from COBRA Toolbox (emilpaulitz/PCM): MetaCyc:neoxanthin biosynthesis
Organism: an organism or community that the file does not name
6 reactions and 2 genes.

1. violaxanthin-neoxanthin isomerase (epoxide-opening), EC 5.3.99.9
   Violaxanthin -> neoxanthin  (chloroplast)

2. violaxanthin-neoxanthin isomerase (epoxide-opening) (reversible), EC 5.3.99.9
   neoxanthin -> Violaxanthin  (chloroplast)

3. rxn04758, EC 1.14.15.24
   neoxanthin -> 9'-cis-Neoxanthin  (chloroplast)
   Genes: ATShahdara_4G32620

4. R06949 (reversible), EC 1.14.15.24
   9'-cis-Neoxanthin -> neoxanthin  (chloroplast)
   Genes: ATShahdara_4G32620

5. rxn04758, EC 1.14.15.24
   neoxanthin -> 9'-cis-Neoxanthin  (chloroplast)
   Genes: ATShahdara_5G51410

6. R06949 (reversible), EC 1.14.15.24
   9'-cis-Neoxanthin -> neoxanthin  (chloroplast)
   Genes: ATShahdara_5G51410

Genes: ATShahdara_4G32620, ATShahdara_5G51410